One subsystem of reduced_model_WT_P2_Bio143 (LewisLabUCSD/iCHO3K), a genome-scale metabolic model of an organism or community that the file does not name: 10 reactions and 20 genes.

- rtotal2coa c + lysophosphatidic acid => CoA + phosphatidate(2-) in the cytosol. 1-acylglycerol-3-phosphate O-acyltransferase 1, encoded by Agpat1 or Agpat2 or Agpat3 or Agpat4 or Agpat5 or Gpat4.
- h2o + phosphatidate(2-) => phosphate + Diacylglycerol in the cytosol. phosphatidic acid phosphatase, encoded by Plpp3 or Plpp1 or Plpp2 or Plpp5.
- Diacylglycerol + rtotal3coa c => CoA + triglyceride in the cytosol. diacylglycerol acyltransferase, encoded by Dgat2 or Dgat1.
- h2o + triglyceride => H+ + Diacylglycerol + r total 3 position in the cytosol. Triacylglycerol Lipase, encoded by Lpl or Pnpla3 or Pnpla2.
- h2o + Diacylglycerol => H+ + monoacylglycerol 2 + rtotal c in the cytosol. lipase, encoded by Lipe.
- h2o + monoacylglycerol 2 => H+ + glycerol + r total 2 position in the cytosol. Acylglycerol Lipase, encoded by Lipe.
- NADP+ + glycerol <=> H+ + NADPH + d-glyceraldehyde in the cytosol. Glyceraldehyde oxidoreductase (NADP), encoded by Akr1a1 or Akr1b1 or Akr1b8.
- dihydroxyacetone phosphate + rtotalcoa c => CoA + Dihydroxyacetone phosphate acyl ester in the cytosol. dihydroxyacetone phosphate acyltransferase, encoded by Gnpat.
- dihydroxyacetone phosphate + rtotalcoa => CoA + Dihydroxyacetone phosphate acyl ester in the peroxisome. dihydroxyacetone phosphate acyltransferase, encoded by Gnpat.
- h2o + triglyceride => H+ + Diacylglycerol + r total 3 position in the extracellular space. Triacylglycerol Lipase, extracellular, encoded by Lpl or Lipe.

Subsystem: GLYCEROLIPID METABOLISM